Pyruvate metabolism in Vibrio scophthalmi
Subsystem of KBase model GCF_001685465.1, a genome-scale metabolic model of Vibrio scophthalmi. It holds 12 reactions and 20 genes.
The model file names no subsystems; reactions are grouped by the subsystem or pathway that their identifiers have in BiGG, VMH, KEGG or MetaCyc, so a group may be only a fragment of its pathway.

reaction | equation | compartment | EC | gene rule | PMID
rxn00251_c0: phosphate:oxaloacetate carboxy-lyase (adding phosphate;phosphoenolpyruvate-forming) | Phosphate + Oxaloacetate + H+ <-> H2O + CO2 + Phosphoenolpyruvate | cytosol | 4.1.1.31 | VSVS12_RS02110 | -
rxn00162_c0: oxaloacetate carboxy-lyase (pyruvate-forming) | Oxaloacetate + H+ -> CO2 + Pyruvate | cytosol | 1.1.1.38, 1.1.1.40, 4.1.1.112 | VSVS12_RS13540 or VSVS12_RS13535 or VSVS12_RS13530 | -
rxn00146_c0: (R)-Lactate:ferricytochrome-c 2-oxidoreductase | 2 Cytochrome c3+ + D-Lactate <-> Pyruvate + 2 H+ + 2 Cytochrome c2+ | cytosol | 1.1.2.4 | VSVS12_RS18665 and VSVS12_RS19565 | -
rxn00500_c0: (R)-Lactate:NAD+ oxidoreductase | NAD + D-Lactate <-> NADH + Pyruvate + H+ | cytosol | 1.1.1.28 | VSVS12_RS18665 and VSVS12_RS19565 | -
rxn00157_c0: Acetyl-CoA:formate C-acetyltransferase | Acetyl-CoA + Formate <-> CoA + Pyruvate | cytosol | 2.3.1.54 | (VSVS12_RS12555 and VSVS12_RS15745 and VSVS12_RS06795) or VSVS12_RS06785 | -
rxn01053_c0: (S)-lactaldehyde:NAD+ oxidoreductase | H2O + NAD + L-Lactaldehyde <-> NADH + 2 H+ + L-Lactate | cytosol | 1.2.1.-, 1.2.1.21, 1.2.1.22 | VSVS12_RS09695 | -
rxn00227_c0: Acetyl phosphate phosphohydrolase | H2O + Acetylphosphate -> Phosphate + Acetate + H+ | cytosol | 3.6.1.7 | VSVS12_RS08115 | -
rxn01274_c0: (R)-S-Lactoylglutathione hydrolase | H2O + (R)-S-Lactoylglutathione -> GSH + H+ + D-Lactate | cytosol | 3.1.2.6 | VSVS12_RS04410 | -
rxn01834_c0: (R)-S-Lactoylglutathione methylglyoxal-lyase (isomerizing) | (R)-S-Lactoylglutathione <-> GSH + 2-Oxopropanal | cytosol | 4.4.1.5 | VSVS12_RS17215 and VSVS12_RS16315 and VSVS12_RS18005 and VSVS12_RS05210 | -
rxn00330_c0: acetyl-CoA:glyoxylate C-acetyltransferase (thioester-hydrolysing, carboxymethyl-forming) | H2O + Acetyl-CoA + Glyoxalate -> CoA + H+ + L-Malate | cytosol | 2.3.3.9, 4.1.3.2 | VSVS12_RS12300 | -
rxn00159_c0: (S)-malate:NAD+ oxidoreductase (decarboxylating) | NAD + L-Malate -> NADH + CO2 + Pyruvate | cytosol | 1.1.1.38, 1.1.1.39 | VSVS12_RS09455 | -
rxn00161_c0: (S)-Malate:NADP+ oxidoreductase(oxaloacetate-decarboxylating) | NADP + L-Malate -> NADPH + CO2 + Pyruvate | cytosol | 1.1.1.40 | VSVS12_RS01845 | -

Genes: VSVS12_RS18665, VSVS12_RS19565, VSVS12_RS02110, VSVS12_RS13540, VSVS12_RS13535, VSVS12_RS13530, VSVS12_RS09695, VSVS12_RS09455, VSVS12_RS08115, VSVS12_RS01845, VSVS12_RS04410, VSVS12_RS12555, VSVS12_RS15745, VSVS12_RS06795, VSVS12_RS06785, VSVS12_RS12300, VSVS12_RS17215, VSVS12_RS16315, VSVS12_RS18005, VSVS12_RS05210